Cardiolipin Biosynthesis CL(11:0/13:0/i-16:0/18:0) (SMP0183838)

Organism: Homo sapiens
Category: Metabolite Pathway / Metabolic

Description
Cardiolipin (CL) is an important component of the inner mitochondrial membrane where it constitutes about 20% of the total lipid composition. It is essential for the optimal function of numerous enzymes that are involved in mitochondrial energy metabolism (Wikipedia). Cardiolipin biosynthesis occurs mainly in the mitochondria, but there also exists an alternative synthesis route for CDP-diacylglycerol that takes place in the endoplasmic reticulum. This second route may supplement this pathway. All membrane-localized enzymes are coloured dark green in the image. First, dihydroxyacetone phosphate (or glycerone phosphate) from glycolysis is used by the cytosolic enzyme glycerol-3-phosphate dehydrogenase [NAD(+)] to synthesize sn-glycerol 3-phosphate. Second, the mitochondrial outer membrane enzyme glycerol-3-phosphate acyltransferase esterifies an acyl-group to the sn-1 position of sn-glycerol 3-phosphate to form 1-acyl-sn-glycerol 3-phosphate (lysophosphatidic acid or LPA). Third, the enzyme 1-acyl-sn-glycerol-3-phosphate acyltransferase converts LPA into phosphatidic acid (PA or 1,2-diacyl-sn-glycerol 3-phosphate) by esterifying an acyl-group to the sn-2 position of the glycerol backbone. PA is then transferred to the inner mitochondrial membrane to continue cardiolipin synthesis. Fourth, magnesium-dependent phosphatidate cytidylyltransferase catalyzes the conversion of PA into CDP-diacylglycerol. Fifth, CDP-diacylglycerol--glycerol-3-phosphate 3-phosphatidyltransferase synthesizes phosphatidylglycerophosphate (PGP). Sixth, phosphatidylglycerophosphatase and protein-tyrosine phosphatase dephosphorylates PGP to form phosphatidylglycerol (PG). Last, cardiolipin synthase catalyzes the synthesis of cardiolipin by transferring a phosphatidyl group from a second CDP-diacylglycerol to PG. It requires a divalent metal cation cofactor.

References
PMID 16678169, PMID 21173190, PMID 22409430, PMID 16460752, PMID 24549054, PMID 7772607, PMID 14702039, PMID 17974005